One subsystem of SRR9206479.asm1 (Gibbons-Lab/2021_microbiome_course_data), a genome-scale metabolic model of an organism or community that the file does not name: 153 reactions and 46 genes.
The model file names no subsystems; reactions are grouped by the subsystem or pathway that their identifiers have in BiGG, VMH, KEGG or MetaCyc, so a group may be only a fragment of its pathway.

1. 1,2 diacylglycerol transport via flipping (periplasm to cytoplasm, n-C14:0)
   1,2-Diacyl-sn-glycerol (ditetradecanoyl, n-C14:0) [periplasm] → 1,2-Diacyl-sn-glycerol (ditetradecanoyl, n-C14:0) [cytosol]

2. 1,2 diacylglycerol transport via flipping (periplasm to cytoplasm, n-C16:0)
   1,2-Diacyl-sn-glycerol (dihexadecanoyl, n-C16:0) [periplasm] → 1,2-Diacyl-sn-glycerol (dihexadecanoyl, n-C16:0) [cytosol]

3. 1,2 diacylglycerol transport via flipping (periplasm to cytoplasm, n-C18:0)
   1,2-Diacyl-sn-glycerol (dioctadecanoyl, n-C18:0) [periplasm] → 1,2-Diacyl-sn-glycerol (dioctadecanoyl, n-C18:0) [cytosol]

4. 1,2 diacylglycerol transport via flipping (periplasm to cytoplasm, n-C18:1)
   1,2-Diacyl-sn-glycerol (dioctadec-11-enoyl, n-C18:1) [periplasm] → 1,2-Diacyl-sn-glycerol (dioctadec-11-enoyl, n-C18:1) [cytosol]

5. 1,4-alpha-D-glucan transport via ABC system (periplasm)
   1,4-alpha-D-glucan [periplasm] + ATP [cytosol] + H2O [cytosol] → 1,4-alpha-D-glucan [cytosol] + ADP [cytosol] + H+ [cytosol] + Phosphate [cytosol]

6. 2-Acyl-sn-glycero-3-phosphoethanolamine (n-C12:0) transporter via facilitated diffusion (periplasm)
   2-Acyl-sn-glycero-3-phosphoethanolamine (n-C12:0) [periplasm] → 2-Acyl-sn-glycero-3-phosphoethanolamine (n-C12:0) [cytosol]

7. 2-Acyl-sn-glycero-3-phosphoethanolamine (n-C14:0) transporter via facilitated diffusion (periplasm)
   2-Acyl-sn-glycero-3-phosphoethanolamine (n-C14:0) [periplasm] → 2-Acyl-sn-glycero-3-phosphoethanolamine (n-C14:0) [cytosol]

8. 2-Acyl-sn-glycero-3-phosphoethanolamine (n-C14:1) transporter via facilitated diffusion (periplasm)
   2-Acyl-sn-glycero-3-phosphoethanolamine (n-C14:1) [periplasm] → 2-Acyl-sn-glycero-3-phosphoethanolamine (n-C14:1) [cytosol]

9. 2-Acyl-sn-glycero-3-phosphoethanolamine (n-C16:0) transporter via facilitated diffusion (periplasm)
   2-Acyl-sn-glycero-3-phosphoethanolamine (n-C16:0) [periplasm] → 2-Acyl-sn-glycero-3-phosphoethanolamine (n-C16:0) [cytosol]
   Genes: k141_33_20

10. 2-Acyl-sn-glycero-3-phosphoethanolamine (n-C16:1) transporter via facilitated diffusion (periplasm)
   2-Acyl-sn-glycero-3-phosphoethanolamine (n-C16:1) [periplasm] → 2-Acyl-sn-glycero-3-phosphoethanolamine (n-C16:1) [cytosol]
   Genes: k141_33_20

11. 2-Acyl-sn-glycero-3-phosphoethanolamine (n-C18:0) transporter via facilitated diffusion (periplasm)
   2-Acyl-sn-glycero-3-phosphoethanolamine (n-C18:0) [periplasm] → 2-Acyl-sn-glycero-3-phosphoethanolamine (n-C18:0) [cytosol]
   Genes: k141_33_20

12. 2-Acyl-sn-glycero-3-phosphoethanolamine (n-C18:1) transporter via facilitated diffusion (periplasm)
   2-Acyl-sn-glycero-3-phosphoethanolamine (n-C18:1) [periplasm] → 2-Acyl-sn-glycero-3-phosphoethanolamine (n-C18:1) [cytosol]
   Genes: k141_33_20

13. 2-Acyl-sn-glycero-3-phosphoglycerol (n-C12:0) transporter via facilitated diffusion (periplasm)
   2-Acyl-sn-glycero-3-phosphoglycerol (n-C12:0) [periplasm] → 2-Acyl-sn-glycero-3-phosphoglycerol (n-C12:0) [cytosol]

14. 2-Acyl-sn-glycero-3-phosphoglycerol (n-C14:1) transporter via facilitated diffusion (periplasm)
   2-Acyl-sn-glycero-3-phosphoglycerol (n-C14:1) [periplasm] → 2-Acyl-sn-glycero-3-phosphoglycerol (n-C14:1) [cytosol]

15. 2-Acyl-sn-glycero-3-phosphoglycerol (n-C16:0) transporter via facilitated diffusion (periplasm)
   2-Acyl-sn-glycero-3-phosphoglycerol (n-C16:0) [periplasm] → 2-Acyl-sn-glycero-3-phosphoglycerol (n-C16:0) [cytosol]
   Genes: k141_33_20

16. 2-Acyl-sn-glycero-3-phosphoglycerol (n-C16:1) transporter via facilitated diffusion (periplasm)
   2-Acyl-sn-glycero-3-phosphoglycerol (n-C16:1) [periplasm] → 2-Acyl-sn-glycero-3-phosphoglycerol (n-C16:1) [cytosol]
   Genes: k141_33_20

17. 2-Acyl-sn-glycero-3-phosphoglycerol (n-C18:0) transporter via facilitated diffusion (periplasm)
   2-Acyl-sn-glycero-3-phosphoglycerol (n-C18:0) [periplasm] → 2-Acyl-sn-glycero-3-phosphoglycerol (n-C18:0) [cytosol]
   Genes: k141_33_20

18. 2-Acyl-sn-glycero-3-phosphoglycerol (n-C18:1) transporter via facilitated diffusion (periplasm)
   2-Acyl-sn-glycero-3-phosphoglycerol (n-C18:1) [periplasm] → 2-Acyl-sn-glycero-3-phosphoglycerol (n-C18:1) [cytosol]
   Genes: k141_33_20

19. D Glycerate 2 phosphate phosphate antiporter periplasm
   D-Glycerate 2-phosphate [periplasm] + Phosphate [cytosol] → D-Glycerate 2-phosphate [cytosol] + Phosphate [periplasm]
   Genes: k141_54_74

20. 3 Phospho D glycerate phosphate antiporter periplasm
   3-Phospho-D-glycerate [periplasm] + Phosphate [cytosol] → 3-Phospho-D-glycerate [cytosol] + Phosphate [periplasm]
   Genes: k141_54_74

21. Adenosine transport in via proton symport (periplasm)
   Adenosine [periplasm] + H+ [periplasm] → Adenosine [cytosol] + H+ [cytosol]
   Genes: k141_0_31

22. D-alanyl-D-alanine (DalaDala) transport via ABC system (periplasm)
   D-Alanyl-D-alanine [periplasm] + ATP [cytosol] + H2O [cytosol] → ADP [cytosol] + D-Alanyl-D-alanine [cytosol] + H+ [cytosol] + Phosphate [cytosol]
   Genes: k141_58_28

23. L-alanine transport via ABC system (periplasm)
   L-Alanine [periplasm] + ATP [cytosol] + H2O [cytosol] → ADP [cytosol] + L-Alanine [cytosol] + H+ [cytosol] + Phosphate [cytosol]
   Genes: k141_16_19 or (k141_16_19 and k141_31_180)

24. L-alanine transport in via sodium symport (periplasm)
   L-Alanine [periplasm] + Sodium [periplasm] → L-Alanine [cytosol] + Sodium [cytosol]
   Genes: k141_45_233

25. Ampicilin transport  periplasm
   Ampicillin [periplasm] → Ampicillin [cytosol]

26. L-aspartate transport via ABC system (periplasm), EC 3.6.3.21
   L-Aspartate [periplasm] + ATP [cytosol] + H2O [cytosol] → ADP [cytosol] + L-Aspartate [cytosol] + H+ [cytosol] + Phosphate [cytosol]
   Genes: k141_47_34 or k141_58_81

27. L-aspartate uptake via facillitated diffusion
   L-Aspartate [periplasm] ⇌ L-Aspartate [cytosol]
   Genes: k141_28_6

28. Calcium transport via ABC system (periplasm), EC 3.6.3.8
   ATP [cytosol] + Calcium [periplasm] + H2O [cytosol] → ADP [cytosol] + Calcium [cytosol] + H+ [cytosol] + Phosphate [cytosol]
   Genes: k141_3_180

29. Cadmium (Cd+2) transport out via proton antiport (periplasm)
   Cadmium [cytosol] + H+ [periplasm] + Potassium [periplasm] → Cadmium [periplasm] + H+ [cytosol] + Potassium [cytosol]
   Genes: k141_41_241 or k141_45_71 or (k141_29_21 and k141_41_241) or (k141_29_21 and k141_45_71)

30. L-Cysteinylglycine (Cys-Gly) transport via ABC system (periplasm)
   ATP [cytosol] + Cys Gly [periplasm] + H2O [cytosol] → ADP [cytosol] + Cys Gly [cytosol] + H+ [cytosol] + Phosphate [cytosol]
   Genes: k141_58_28

31. Choline transport via ABC system (periplasm)
   ATP [cytosol] + Choline [periplasm] + H2O [cytosol] → ADP [cytosol] + Choline [cytosol] + H+ [cytosol] + Phosphate [cytosol]
   Genes: k141_43_62 or k141_47_34

32. Chloramphenicol transport via diffusion  periplasm to cytosol
   Chloramphenicol [periplasm] → Chloramphenicol [cytosol]

33. CO2 transporter via diffusion (periplasm)
   CO2 [periplasm] ⇌ CO2 [cytosol]
   Genes: none (spontaneous)

34. Cobalt transport out via proton antiporter (periplasm)
   Co2+ [cytosol] + H+ [periplasm] + Potassium [periplasm] → Co2+ [periplasm] + H+ [cytosol] + Potassium [cytosol]
   Genes: k141_41_241 or k141_45_71 or (k141_29_21 and k141_41_241) or (k141_29_21 and k141_45_71)

35. Copper transport via ABC system (periplasm), EC 3.6.3.4
   ATP [cytosol] + Copper [periplasm] + H2O [cytosol] → ADP [cytosol] + Copper [cytosol] + H+ [cytosol] + Phosphate [cytosol]
   Genes: k141_45_93 or (k141_31_143 and k141_31_203)

36. Cytidine transport in via proton symport (periplasm)
   Cytidine [periplasm] + H+ [periplasm] → Cytidine [cytosol] + H+ [cytosol]
   Genes: k141_0_31

37. Deoxyadenosine transport in via proton symport (periplasm)
   Deoxyadenosine [periplasm] + H+ [periplasm] → Deoxyadenosine [cytosol] + H+ [cytosol]
   Genes: k141_0_31

38. D-alanine transport via ABC peptide transporter
   D-Alanine [periplasm] + ATP [cytosol] + H2O [cytosol] → ADP [cytosol] + D-Alanine [cytosol] + H+ [cytosol] + Phosphate [cytosol]
   Genes: k141_16_19 and k141_54_66

39. Deoxycytidine transport in via proton symport (periplasm)
   Deoxycytidine [periplasm] + H+ [periplasm] → Deoxycytidine [cytosol] + H+ [cytosol]
   Genes: k141_0_31

40. Deoxyguanosine transport in via proton symport (periplasm)
   Deoxyguanosine [periplasm] + H+ [periplasm] → Deoxyguanosine [cytosol] + H+ [cytosol]
   Genes: k141_0_31

41. Deoxyinosine transport in via proton symport (periplasm)
   Deoxyinosine [periplasm] + H+ [periplasm] → Deoxyinosine [cytosol] + H+ [cytosol]
   Genes: k141_0_31

42. Deoxyuridine transport in via proton symport (periplasm)
   Deoxyuridine [periplasm] + H+ [periplasm] → Deoxyuridine [cytosol] + H+ [cytosol]
   Genes: k141_0_31

43. Fructose-6-phosphate transport via phosphate antiport (periplasm)
   D-Fructose 6-phosphate [periplasm] + 2 Phosphate [cytosol] → D-Fructose 6-phosphate [cytosol] + 2 Phosphate [periplasm]
   Genes: k141_54_74

44. Formaldehyde transport via diffusion (periplasm)
   Formaldehyde [periplasm] ⇌ Formaldehyde [cytosol]
   Genes: none (spontaneous)

45. Iron (III) transport via ABC system (GTP) (periplasm)
   Iron (Fe3+) [periplasm] + GTP [cytosol] + H2O [cytosol] → Iron (Fe3+) [cytosol] + GDP [cytosol] + H+ [cytosol] + Phosphate [cytosol]
   Genes: k141_47_44

46. Enterochelin transport2 via ABC system periplasm
   ATP [cytosol] + Enterochelin [cytosol] + H2O [cytosol] → ADP [cytosol] + Enterochelin [periplasm] + H+ [cytosol] + Phosphate [cytosol]
   Genes: k141_32_11

47. Fumarate transport via diffusion in (periplasm)
   Fumarate [periplasm] ⇌ Fumarate [cytosol]
   Genes: k141_28_6

48. Glucose-6-phosphate transport via phosphate antiport (periplasm)
   D-Glucose 6-phosphate [periplasm] + 2 Phosphate [cytosol] → D-Glucose 6-phosphate [cytosol] + 2 Phosphate [periplasm]
   Genes: k141_54_74

49. D-galactose transport in via proton symport (periplasm)
   D-Galactose [periplasm] + H+ [periplasm] → D-Galactose [cytosol] + H+ [cytosol]
   Genes: k141_45_205

50. D-Glucosamine 6-phosphate transport via phosphate antiport (periplasm)
   D-Glucosamine 6-phosphate [periplasm] + 2 Phosphate [cytosol] → D-Glucosamine 6-phosphate [cytosol] + 2 Phosphate [periplasm]
   Genes: k141_54_74

51. D-glucuronate transport via proton symport, reversible (periplasm)
   D-Glucuronate [periplasm] + H+ [periplasm] → D-Glucuronate [cytosol] + H+ [cytosol]
   Genes: k141_33_38

52. D-glucose transport in via proton symport (periplasm)
   D-Glucose [periplasm] + H+ [periplasm] → D-Glucose [cytosol] + H+ [cytosol]
   Genes: k141_45_205

53. L-glutamine transport via ABC system (periplasm), EC 3.6.3.21
   ATP [cytosol] + L-Glutamine [periplasm] + H2O [cytosol] → ADP [cytosol] + L-Glutamine [cytosol] + H+ [cytosol] + Phosphate [cytosol]
   Genes: k141_47_34 or k141_58_81

54. L-glutamate transport via ABC system (periplasm), EC 3.6.3.21
   ATP [cytosol] + L-Glutamate [periplasm] + H2O [cytosol] → ADP [cytosol] + L-Glutamate [cytosol] + H+ [cytosol] + Phosphate [cytosol]
   Genes: k141_47_34 or k141_58_81

55. Glycerol-3-phosphate : phosphate antiporter (periplasm)
   Glycerol 3-phosphate [periplasm] + Phosphate [cytosol] → Glycerol 3-phosphate [cytosol] + Phosphate [periplasm]
   Genes: k141_54_74

56. Glycerol transport via channel (periplasm)
   Glycerol [cytosol] ⇌ Glycerol [periplasm]
   Genes: none (spontaneous)

57. Glycine transport in via sodium symport (periplasm)
   Glycine [periplasm] + Sodium [periplasm] → Glycine [cytosol] + Sodium [cytosol]
   Genes: k141_45_233

58. Guanosine transport in via proton symport (periplasm)
   Guanosine [periplasm] + H+ [periplasm] → Guanosine [cytosol] + H+ [cytosol]
   Genes: k141_0_31

59. Glutathione export via ABC system (cytoplasm to periplasm)
   ATP [cytosol] + Reduced glutathione [cytosol] + H2O [cytosol] → ADP [cytosol] + Reduced glutathione [periplasm] + H+ [cytosol] + Phosphate [cytosol]
   Genes: k141_32_11

60. H2O transport via diffusion (periplasm)
   H2O [periplasm] ⇌ H2O [cytosol]
   Genes: none (spontaneous)

61. Hydrogen transport diffusion (periplasm)
   Hydrogen [periplasm] ⇌ Hydrogen [cytosol]
   Genes: none (spontaneous)

62. Mercury  Hg2  transport via diffusion  periplasm to cytoplasm
   Mercury charged 2 [periplasm] → Mercury charged 2 [cytosol]

63. H+/K+ gastric/non-gastric P-ATPase and ABC ATPase (periplasm), EC 3.6.3.10, 3.6.3.12
   ATP [cytosol] + H2O [cytosol] + Potassium [periplasm] → ADP [cytosol] + H+ [periplasm] + Potassium [cytosol] + Phosphate [cytosol]
   Genes: k141_45_197 and k141_45_198 and k141_45_199

64. L-isoleucine transport via ABC system (periplasm)
   ATP [cytosol] + H2O [cytosol] + L-Isoleucine [periplasm] → ADP [cytosol] + H+ [cytosol] + L-Isoleucine [cytosol] + Phosphate [cytosol]
   Genes: k141_16_19 or k141_31_180 or k141_58_81 or (k141_16_19 and k141_31_180) or (k141_16_19 and k141_54_66)

65. Indole transport via proton symport, irreversible (periplasm)
   H+ [periplasm] + Indole [periplasm] → H+ [cytosol] + Indole [cytosol]
   Genes: k141_31_120 or k141_47_47 or (k141_31_120 and k141_45_71) or (k141_45_71 and k141_47_47)

66. Inosine transport in via proton symport (periplasm)
   H+ [periplasm] + Inosine [periplasm] → H+ [cytosol] + Inosine [cytosol]
   Genes: k141_0_31

67. Lactose transport via proton aniport (periplasm)
   H+ [periplasm] + Lactose [cytosol] → H+ [cytosol] + Lactose [periplasm]
   Genes: k141_58_73

68. L-leucine transport via ABC system (periplasm)
   ATP [cytosol] + H2O [cytosol] + L-Leucine [periplasm] → ADP [cytosol] + H+ [cytosol] + L-Leucine [cytosol] + Phosphate [cytosol]
   Genes: k141_16_19 or k141_31_180 or k141_58_81 or (k141_16_19 and k141_31_180) or (k141_16_19 and k141_54_66)

69. L-lysine transport via ABC system (periplasm), EC 3.6.3.21
   ATP [cytosol] + H2O [cytosol] + L-Lysine [periplasm] → ADP [cytosol] + H+ [cytosol] + L-Lysine [cytosol] + Phosphate [cytosol]
   Genes: k141_58_81

70. L-Lyxose transport via proton symport (periplasm)
   H+ [periplasm] + L-Lyxose [periplasm] → H+ [cytosol] + L-Lyxose [cytosol]
   Genes: k141_33_75

71. Mannose-6-phosphate transport via phosphate antiport (periplasm)
   D-Mannose 6-phosphate [periplasm] + 2 Phosphate [cytosol] → D-Mannose 6-phosphate [cytosol] + 2 Phosphate [periplasm]
   Genes: k141_54_74

72. Methanol reversible transport via diffusion (periplasm)
   Methanol [periplasm] ⇌ Methanol [cytosol]
   Genes: none (spontaneous)

73. L-methionine transport via ABC system (periplasm)
   ATP [cytosol] + H2O [cytosol] + L-Methionine [periplasm] → ADP [cytosol] + H+ [cytosol] + L-Methionine [cytosol] + Phosphate [cytosol]
   Genes: k141_41_202 or k141_43_131 or k141_58_81

74. Magnesium transport in via proton symport (periplasm)
   H+ [periplasm] + Magnesium [periplasm] → H+ [cytosol] + Magnesium [cytosol]
   Genes: k141_43_105

75. Manganese (Mn+2) transport in via proton symport (periplasm)
   H+ [periplasm] + Manganese [periplasm] → H+ [cytosol] + Manganese [cytosol]
   Genes: k141_31_203 or k141_70_31

76. Passive diffusion
   M-Xylene [periplasm] ⇌ M-Xylene [cytosol]

77. Ammonia transport out via proton antiport
   H+ [periplasm] + Ammonium [cytosol] → H+ [cytosol] + Ammonium [periplasm]
   Genes: k141_49_14

78. Nickel transport out via antiport (periplasm)
   H+ [periplasm] + Potassium [periplasm] + Nickel [cytosol] → H+ [cytosol] + Potassium [cytosol] + Nickel [periplasm]
   Genes: k141_41_241 or k141_45_71 or (k141_29_21 and k141_41_241) or (k141_29_21 and k141_45_71)

79. Phosphatidate transport via ABC system (n-C12:0, periplasm)
   ATP [cytosol] + H2O [cytosol] + 1,2-didodecanoyl-sn-glycerol 3-phosphate [cytosol] → ADP [cytosol] + H+ [cytosol] + 1,2-didodecanoyl-sn-glycerol 3-phosphate [periplasm] + Phosphate [cytosol]
   Genes: k141_32_11

80. Phosphatidate transport via ABC system (n-C14:0, periplasm)
   ATP [cytosol] + H2O [cytosol] + 1,2-ditetradecanoyl-sn-glycerol 3-phosphate [cytosol] → ADP [cytosol] + H+ [cytosol] + 1,2-ditetradecanoyl-sn-glycerol 3-phosphate [periplasm] + Phosphate [cytosol]
   Genes: k141_32_11

81. Phosphatidate transport via ABC system (n-C14:1, periplasm)
   ATP [cytosol] + H2O [cytosol] + 1,2-ditetradec-7-enoyl-sn-glycerol 3-phosphate [cytosol] → ADP [cytosol] + H+ [cytosol] + 1,2-ditetradec-7-enoyl-sn-glycerol 3-phosphate [periplasm] + Phosphate [cytosol]
   Genes: k141_32_11

82. Phosphatidate transport via ABC system (n-C16:0, periplasm)
   ATP [cytosol] + H2O [cytosol] + 1,2-dihexadecanoyl-sn-glycerol 3-phosphate [cytosol] → ADP [cytosol] + H+ [cytosol] + 1,2-dihexadecanoyl-sn-glycerol 3-phosphate [periplasm] + Phosphate [cytosol]
   Genes: k141_32_11

83. Phosphatidate transport via ABC system (n-C16:1, periplasm)
   ATP [cytosol] + H2O [cytosol] + 1,2-dihexadec-9-enoyl-sn-glycerol 3-phosphate [cytosol] → ADP [cytosol] + H+ [cytosol] + 1,2-dihexadec-9-enoyl-sn-glycerol 3-phosphate [periplasm] + Phosphate [cytosol]
   Genes: k141_32_11

84. Phosphatidate transport via ABC system (n-C18:0, periplasm)
   ATP [cytosol] + H2O [cytosol] + 1,2-dioctadecanoyl-sn-glycerol 3-phosphate [cytosol] → ADP [cytosol] + H+ [cytosol] + 1,2-dioctadecanoyl-sn-glycerol 3-phosphate [periplasm] + Phosphate [cytosol]
   Genes: k141_32_11

85. Phosphatidate transport via ABC system (n-C18:1, periplasm)
   ATP [cytosol] + H2O [cytosol] + 1,2-dioctadec-11-enoyl-sn-glycerol 3-phosphate [cytosol] → ADP [cytosol] + H+ [cytosol] + 1,2-dioctadec-11-enoyl-sn-glycerol 3-phosphate [periplasm] + Phosphate [cytosol]
   Genes: k141_32_11

86. Phosphatidylethanolamine transport via ABC system (n-C12:0, periplasm)
   ATP [cytosol] + H2O [cytosol] + Phosphatidylethanolamine (didodecanoyl, n-C12:0) [cytosol] → ADP [cytosol] + H+ [cytosol] + Phosphatidylethanolamine (didodecanoyl, n-C12:0) [periplasm] + Phosphate [cytosol]
   Genes: k141_32_11

87. Phosphatidylethanolamine transport via ABC system (n-C14:0, periplasm)
   ATP [cytosol] + H2O [cytosol] + Phosphatidylethanolamine (ditetradecanoyl, n-C14:0) [cytosol] → ADP [cytosol] + H+ [cytosol] + Phosphatidylethanolamine (ditetradecanoyl, n-C14:0) [periplasm] + Phosphate [cytosol]
   Genes: k141_32_11

88. Phosphatidylethanolamine transport via ABC system (n-C14:1, periplasm)
   ATP [cytosol] + H2O [cytosol] + Phosphatidylethanolamine (ditetradec-7-enoyl, n-C14:1) [cytosol] → ADP [cytosol] + H+ [cytosol] + Phosphatidylethanolamine (ditetradec-7-enoyl, n-C14:1) [periplasm] + Phosphate [cytosol]
   Genes: k141_32_11

89. Phosphatidylethanolamine transport via ABC system (n-C16:0, periplasm)
   ATP [cytosol] + H2O [cytosol] + Phosphatidylethanolamine (dihexadecanoyl, n-C16:0) [cytosol] → ADP [cytosol] + H+ [cytosol] + Phosphatidylethanolamine (dihexadecanoyl, n-C16:0) [periplasm] + Phosphate [cytosol]
   Genes: k141_32_11

90. Phosphatidylethanolamine transport via ABC system (n-C16:1, periplasm)
   ATP [cytosol] + H2O [cytosol] + Phosphatidylethanolamine (dihexadec-9enoyl, n-C16:1) [cytosol] → ADP [cytosol] + H+ [cytosol] + Phosphatidylethanolamine (dihexadec-9enoyl, n-C16:1) [periplasm] + Phosphate [cytosol]
   Genes: k141_32_11

91. Phosphatidylethanolamine transport via ABC system (n-C18:0, periplasm)
   ATP [cytosol] + H2O [cytosol] + Phosphatidylethanolamine (dioctadecanoyl, n-C18:0) [cytosol] → ADP [cytosol] + H+ [cytosol] + Phosphatidylethanolamine (dioctadecanoyl, n-C18:0) [periplasm] + Phosphate [cytosol]
   Genes: k141_32_11

92. Phosphatidylethanolamine transport via ABC system (n-C18:1, periplasm)
   ATP [cytosol] + H2O [cytosol] + Phosphatidylethanolamine (dioctadec-11-enoyl, n-C18:1) [cytosol] → ADP [cytosol] + H+ [cytosol] + Phosphatidylethanolamine (dioctadec-11-enoyl, n-C18:1) [periplasm] + Phosphate [cytosol]
   Genes: k141_32_11

93. Phosphoenolpyruvate phosphate antiporter periplasm
   Phosphoenolpyruvate [periplasm] + Phosphate [cytosol] → Phosphoenolpyruvate [cytosol] + Phosphate [periplasm]
   Genes: k141_54_74

94. N-Acetyl-D-glucosamine transport via PEP:Pyr PTS  (periplasm)
   N-Acetyl-D-glucosamine [periplasm] + Phosphoenolpyruvate [cytosol] → N-Acetyl-D-glucosamine 6-phosphate [cytosol] + Pyruvate [cytosol]
   Genes: k141_47_61 or (k141_47_61 and k141_47_62)

95. Cellobiose transport via PEPPyr PTS
   Cellobiose [extracellular space] + Phosphoenolpyruvate [cytosol] → 6-Phospho-beta-D-glucosyl-(1,4)-D-glucose [cytosol] + Pyruvate [cytosol]
   Genes: k141_47_62 or (k141_47_61 and k141_47_62)

96. Fructose transport via PEP:Pyr PTS (f6p generating) (periplasm)
   D-Fructose [periplasm] + Phosphoenolpyruvate [cytosol] → D-Fructose 6-phosphate [cytosol] + Pyruvate [cytosol]
   Genes: k141_47_61 or (k141_47_61 and k141_47_62)

97. D-fructose transport via PEP:Pyr PTS (periplasm)
   D-Fructose [periplasm] + Phosphoenolpyruvate [cytosol] → D-Fructose 1-phosphate [cytosol] + Pyruvate [cytosol]
   Genes: k141_47_62 or (k141_47_60 and k141_47_61) or (k141_47_60 and k141_47_61 and k141_47_62)

98. D-glucose transport via PEP:Pyr PTS (periplasm)
   D-Glucose [periplasm] + Phosphoenolpyruvate [cytosol] → D-Glucose 6-phosphate [cytosol] + Pyruvate [cytosol]
   Genes: k141_47_61 or (k141_47_61 and k141_47_62)

99. Mannitol transport via PEP:Pyr PTS (periplasm)
   D-Mannitol [periplasm] + Phosphoenolpyruvate [cytosol] → D-Mannitol 1-phosphate [cytosol] + Pyruvate [cytosol]
   Genes: (k141_47_60 and k141_47_61) or (k141_47_61 and k141_47_62) or (k141_47_60 and k141_47_61 and k141_47_62)

100. Phosphatidylglycerol transport via ABC system (n-C12:0, periplasm)
   ATP [cytosol] + H2O [cytosol] + Phosphatidylglycerol (didodecanoyl, n-C12:0) [cytosol] → ADP [cytosol] + H+ [cytosol] + Phosphatidylglycerol (didodecanoyl, n-C12:0) [periplasm] + Phosphate [cytosol]
   Genes: k141_32_11

101. Phosphatidylglycerol transport via ABC system (n-C14:0, periplasm)
   ATP [cytosol] + H2O [cytosol] + Phosphatidylglycerol (ditetradecanoyl, n-C14:0) [cytosol] → ADP [cytosol] + H+ [cytosol] + Phosphatidylglycerol (ditetradecanoyl, n-C14:0) [periplasm] + Phosphate [cytosol]
   Genes: k141_32_11

102. Phosphatidylglycerol transport via ABC system (n-C14:1, periplasm)
   ATP [cytosol] + H2O [cytosol] + Phosphatidylglycerol (ditetradec-7-enoyl, n-C14:1) [cytosol] → ADP [cytosol] + H+ [cytosol] + Phosphatidylglycerol (ditetradec-7-enoyl, n-C14:1) [periplasm] + Phosphate [cytosol]
   Genes: k141_32_11

103. Phosphatidylglycerol transport via ABC system (n-C16:0, periplasm)
   ATP [cytosol] + H2O [cytosol] + Phosphatidylglycerol (dihexadecanoyl, n-C16:0) [cytosol] → ADP [cytosol] + H+ [cytosol] + Phosphatidylglycerol (dihexadecanoyl, n-C16:0) [periplasm] + Phosphate [cytosol]
   Genes: k141_32_11

104. Phosphatidylglycerol transport via ABC system (n-C16:1, periplasm)
   ATP [cytosol] + H2O [cytosol] + Phosphatidylglycerol (dihexadec-9-enoyl, n-C16:1) [cytosol] → ADP [cytosol] + H+ [cytosol] + Phosphatidylglycerol (dihexadec-9-enoyl, n-C16:1) [periplasm] + Phosphate [cytosol]
   Genes: k141_32_11

105. Phosphatidylglycerol transport via ABC system (n-C18:0, periplasm)
   ATP [cytosol] + H2O [cytosol] + Phosphatidylglycerol (dioctadecanoyl, n-C18:0) [cytosol] → ADP [cytosol] + H+ [cytosol] + Phosphatidylglycerol (dioctadecanoyl, n-C18:0) [periplasm] + Phosphate [cytosol]
   Genes: k141_32_11

106. Phosphatidylglycerol transport via ABC system (n-C18:1, periplasm)
   ATP [cytosol] + H2O [cytosol] + Phosphatidylglycerol (dioctadec-11-enoyl, n-C18:1) [cytosol] → ADP [cytosol] + H+ [cytosol] + Phosphatidylglycerol (dioctadec-11-enoyl, n-C18:1) [periplasm] + Phosphate [cytosol]
   Genes: k141_32_11

107. Phosphatidylglycerophosphate transport via ABC system (n-C12:0, periplasm)
   ATP [cytosol] + H2O [cytosol] + Phosphatidylglycerophosphate (didodecanoyl, n-C12:0) [cytosol] → ADP [cytosol] + H+ [cytosol] + Phosphatidylglycerophosphate (didodecanoyl, n-C12:0) [periplasm] + Phosphate [cytosol]
   Genes: k141_32_11

108. Phosphatidylglycerophosphate transport via ABC system (n-C14:0, periplasm)
   ATP [cytosol] + H2O [cytosol] + Phosphatidylglycerophosphate (ditetradecanoyl, n-C14:0) [cytosol] → ADP [cytosol] + H+ [cytosol] + Phosphatidylglycerophosphate (ditetradecanoyl, n-C14:0) [periplasm] + Phosphate [cytosol]
   Genes: k141_32_11

109. Phosphatidylglycerophosphate transport via ABC system (n-C14:1, periplasm)
   ATP [cytosol] + H2O [cytosol] + Phosphatidylglycerophosphate (ditetradec-7-enoyl, n-C14:1) [cytosol] → ADP [cytosol] + H+ [cytosol] + Phosphatidylglycerophosphate (ditetradec-7-enoyl, n-C14:1) [periplasm] + Phosphate [cytosol]
   Genes: k141_32_11

110. Phosphatidylglycerophosphate transport via ABC system (n-C16:0, periplasm)
   ATP [cytosol] + H2O [cytosol] + Phosphatidylglycerophosphate (dihexadecanoyl, n-C16:0) [cytosol] → ADP [cytosol] + H+ [cytosol] + Phosphatidylglycerophosphate (dihexadecanoyl, n-C16:0) [periplasm] + Phosphate [cytosol]
   Genes: k141_32_11

111. Phosphatidylglycerophosphate transport via ABC system (n-C16:1, periplasm)
   ATP [cytosol] + H2O [cytosol] + Phosphatidylglycerophosphate (dihexadec-9-enoyl, n-C16:1) [cytosol] → ADP [cytosol] + H+ [cytosol] + Phosphatidylglycerophosphate (dihexadec-9-enoyl, n-C16:1) [periplasm] + Phosphate [cytosol]
   Genes: k141_32_11

112. Phosphatidylglycerophosphate transport via ABC system (n-C18:0, periplasm)
   ATP [cytosol] + H2O [cytosol] + Phosphatidylglycerophosphate (dioctadecanoyl, n-C18:0) [cytosol] → ADP [cytosol] + H+ [cytosol] + Phosphatidylglycerophosphate (dioctadecanoyl, n-C18:0) [periplasm] + Phosphate [cytosol]
   Genes: k141_32_11

113. Phosphatidylglycerophosphate transport via ABC system (n-C18:1, periplasm)
   ATP [cytosol] + H2O [cytosol] + Phosphatidylglycerophosphate (dioctadec-11-enoyl, n-C18:1) [cytosol] → ADP [cytosol] + H+ [cytosol] + Phosphatidylglycerophosphate (dioctadec-11-enoyl, n-C18:1) [periplasm] + Phosphate [cytosol]
   Genes: k141_32_11

114. Protoheme transport via ABC system  periplasm to cytosol
   ATP [cytosol] + H2O [cytosol] + Protoheme [periplasm] → ADP [cytosol] + H+ [cytosol] + Protoheme [cytosol] + Phosphate [cytosol]
   Genes: k141_45_355

115. Inorganic diphosphatase (one proton translocation) (periplasm), EC 3.6.1.1
   H2O [cytosol] + Diphosphate [cytosol] → H+ [periplasm] + 2 Phosphate [cytosol]
   Genes: k141_41_46

116. L-Prolinylglycine (Pro-Gly) transport via ABC system (periplasm)
   ATP [cytosol] + H2O [cytosol] + L-Prolinylglycine [periplasm] → ADP [cytosol] + H+ [cytosol] + Phosphate [cytosol] + L-Prolinylglycine [cytosol]
   Genes: k141_58_28

117. Putrescine transport via ABC system (periplasm), EC 3.6.3.31
   ATP [cytosol] + H2O [cytosol] + Putrescine [periplasm] → ADP [cytosol] + H+ [cytosol] + Phosphate [cytosol] + Putrescine [cytosol]
   Genes: k141_47_34 or k141_54_70

118. P methyltoluene passive diffusion
   P-methyltoluene [periplasm] → P-methyltoluene [cytosol]

119. L-rhamnose transport via proton symport (periplasm)
   H+ [periplasm] + L-Rhamnose [periplasm] → H+ [cytosol] + L-Rhamnose [cytosol]
   Genes: k141_33_75

120. Salmochelin S4 transport via ABC system periplasm
   ATP [cytosol] + H2O [cytosol] + Salmochelin-S4 [cytosol] → ADP [cytosol] + H+ [cytosol] + Phosphate [cytosol] + Salmochelin-S4 [periplasm]
   Genes: k141_32_11

121. Sulfite transport via ABC system (periplasm)
   ATP [cytosol] + H2O [cytosol] + Sulfite [periplasm] → ADP [cytosol] + H+ [cytosol] + Phosphate [cytosol] + Sulfite [cytosol]
   Genes: k141_41_202 or k141_58_28

122. Spermidine transport via ABC system (periplasm), EC 3.6.3.31
   ATP [cytosol] + H2O [cytosol] + Spermidine [periplasm] → ADP [cytosol] + H+ [cytosol] + Phosphate [cytosol] + Spermidine [cytosol]
   Genes: k141_47_34

123. Succinate transport via diffusion in (periplasm)
   Succinate [periplasm] ⇌ Succinate [cytosol]
   Genes: k141_28_6

124. Thymidine transport in via proton symport (periplasm)
   H+ [periplasm] + Thymidine [periplasm] → H+ [cytosol] + Thymidine [cytosol]
   Genes: k141_0_31

125. L-threonine transport via ABC system (periplasm)
   ATP [cytosol] + H2O [cytosol] + L-Threonine [periplasm] → ADP [cytosol] + H+ [cytosol] + Phosphate [cytosol] + L-Threonine [cytosol]
   Genes: k141_16_19 or k141_31_180 or (k141_16_19 and k141_31_180)

126. Trinitrotoluene transport via diffusion  periplasm to cytosol  irreversible
   2 4 6 Trinitrotoluene [periplasm] → 2 4 6 Trinitrotoluene [cytosol]

127. Toluene transport via diffusion
   Toluene [periplasm] → Toluene [cytosol]

128. Tetracycline transport
   H+ [periplasm] + Tetracycline [periplasm] → H+ [cytosol] + Tetracycline [cytosol]

129. Urea transport via facilitate diffusion (periplasm)
   Urea [periplasm] ⇌ Urea [cytosol]

130. Uridine transport in via proton symport (periplasm)
   H+ [periplasm] + Uridine [periplasm] → H+ [cytosol] + Uridine [cytosol]
   Genes: k141_0_31

131. L-valine transport via ABC system (periplasm)
   ATP [cytosol] + H2O [cytosol] + L-Valine [periplasm] → ADP [cytosol] + H+ [cytosol] + Phosphate [cytosol] + L-Valine [cytosol]
   Genes: k141_16_19 or k141_31_180 or k141_58_81 or (k141_16_19 and k141_31_180) or (k141_16_19 and k141_54_66)

132. Xanthosine transport via proton symport (periplasm)
   H+ [periplasm] + Xanthosine [periplasm] → H+ [cytosol] + Xanthosine [cytosol]
   Genes: k141_0_31

133. D-xylose transport in via proton symport (periplasm)
   H+ [periplasm] + D-Xylose [periplasm] → H+ [cytosol] + D-Xylose [cytosol]
   Genes: k141_45_205

134. Zinc transport out via antiport (periplasm)
   H+ [periplasm] + Potassium [periplasm] + Zinc [cytosol] → H+ [cytosol] + Potassium [cytosol] + Zinc [periplasm]
   Genes: k141_41_241 or k141_45_71 or (k141_29_21 and k141_41_241) or (k141_29_21 and k141_45_71)

135. L-arabinose transport via ABC system (periplasm), EC 3.6.3.17
   L-Arabinose [periplasm] + ATP [cytosol] + H2O [cytosol] → ADP [cytosol] + L-Arabinose [cytosol] + H+ [cytosol] + Phosphate [cytosol]
   Genes: k141_54_66

136. L-arabinose transport via proton antiport (periplasm)
   L-Arabinose [cytosol] + H+ [periplasm] → L-Arabinose [periplasm] + H+ [cytosol]
   Genes: k141_58_73

137. L-arabinose transport via proton symport (periplasm)
   L-Arabinose [periplasm] + H+ [periplasm] → L-Arabinose [cytosol] + H+ [cytosol]
   Genes: k141_45_205 or k141_49_19

138. Chromate transport via ABC system (periplasm)
   ATP [cytosol] + Chromate [periplasm] + H2O [cytosol] → ADP [cytosol] + Chromate [cytosol] + H+ [cytosol] + Phosphate [cytosol]
   Genes: k141_41_202 or k141_58_28

139. Chromate transport out via proton antiport (cytoplasm to periplasm)
   Chromate [cytosol] + H+ [periplasm] → Chromate [periplasm] + H+ [cytosol]
   Genes: k141_67_12 and k141_67_13

140. L-cysteine export via ABC system (cytoplasm to periplasm), EC 3.6.3.21
   ATP [cytosol] + L-Cysteine [cytosol] + H2O [cytosol] → ADP [cytosol] + L-Cysteine [periplasm] + H+ [cytosol] + Phosphate [cytosol]
   Genes: k141_32_11

141. L-cysteine uptake via ABC system (periplasm), EC 3.6.3.21
   ATP [cytosol] + L-Cysteine [periplasm] + H2O [cytosol] → ADP [cytosol] + L-Cysteine [cytosol] + H+ [cytosol] + Phosphate [cytosol]
   Genes: k141_43_131

142. L-cysteine export via facilitated transport
   L-Cysteine [cytosol] → L-Cysteine [periplasm]
   Genes: k141_41_208

143. D-arabinose transport via ABC system (periplasm)
   D Arabinose [periplasm] + ATP [cytosol] + H2O [cytosol] → ADP [cytosol] + D Arabinose [cytosol] + H+ [cytosol] + Phosphate [cytosol]
   Genes: k141_54_66

144. D-arabinose transport via proton antiport (periplasm)
   D Arabinose [cytosol] + H+ [periplasm] → D Arabinose [periplasm] + H+ [cytosol]
   Genes: k141_58_73

145. D-arabinose transport via proton symport (periplasm)
   D Arabinose [periplasm] + H+ [periplasm] → D Arabinose [cytosol] + H+ [cytosol]
   Genes: k141_45_205 or k141_49_19

146. Iron (II) transport via ABC system (GTP) (periplasm)
   Fe2+ [periplasm] + GTP [cytosol] + H2O [cytosol] → Fe2+ [cytosol] + GDP [cytosol] + H+ [cytosol] + Phosphate [cytosol]
   Genes: k141_47_44

147. Iron(II) transport out via antiport (periplasm)
   Fe2+ [cytosol] + H+ [periplasm] + Potassium [periplasm] → Fe2+ [periplasm] + H+ [cytosol] + Potassium [cytosol]
   Genes: k141_41_241 or k141_45_71 or (k141_29_21 and k141_41_241) or (k141_29_21 and k141_45_71)

148. Formate transport via proton symport (uptake only, periplasm)
   Formate [periplasm] + H+ [periplasm] → Formate [cytosol] + H+ [cytosol]
   Genes: k141_41_169

149. Formate transport via diffusion (cytoplasm to periplasm)
   Formate [cytosol] → Formate [periplasm]
   Genes: k141_41_169

150. Glycine betaine transport via ABC system (periplasm)
   ATP [cytosol] + Glycine betaine [periplasm] + H2O [cytosol] → ADP [cytosol] + Glycine betaine [cytosol] + H+ [cytosol] + Phosphate [cytosol]
   Genes: k141_16_19 or k141_43_62 or k141_47_34

151. Glycine betaine transport via proton antiport (periplasm)
   Glycine betaine [cytosol] + H+ [periplasm] → Glycine betaine [periplasm] + H+ [cytosol]

152. Melibiose transport in via symport (periplasm)
   H+ [periplasm] + Melibiose [periplasm] → H+ [cytosol] + Melibiose [cytosol]

153. Melibiose transport in via antiport (periplasm)
   H+ [periplasm] + Melibiose [cytosol] → H+ [cytosol] + Melibiose [periplasm]
   Genes: k141_58_73

Subsystem: Transport, Inner Membrane